Carbon fixation in photosynthetic organisms - Leuconostoc mesenteroides subsp. mesenteroides J18
KEGG pathway lmm00710
Organism: Leuconostoc mesenteroides subsp. mesenteroides J18 (Prokaryotes > Bacteria > Bacilli > Leuconostoc)
The steps and any description are KEGG's general ones. This genome's genes are matched to them by orthology.
Class: Metabolism > Energy metabolism

Reductive pentose phosphate cycle (Calvin cycle) (module M00165, partly present):
1) CO2 + D-Ribulose 1,5-bisphosphate => 3-Phospho-D-glycerate. Reaction R00024. No gene is listed for this step.
2) 3-Phospho-D-glycerate => 3-Phospho-D-glyceroyl phosphate. ATP + 3-Phospho-D-glycerate <=> ADP + 3-Phospho-D-glyceroyl phosphate (R01512, EC 2.7.2.3). Catalysed by phosphoglycerate kinase: MI1_08380.
3) 3-Phospho-D-glyceroyl phosphate => D-Glyceraldehyde 3-phosphate. D-Glyceraldehyde 3-phosphate + Orthophosphate + NAD+ <=> 3-Phospho-D-glyceroyl phosphate + NADH + H+ (R01061, EC 1.2.1.12). Catalysed by glyceraldehyde 3-phosphate dehydrogenase (phosphorylating): MI1_01275.
4) D-Glyceraldehyde 3-phosphate <=> Glycerone phosphate (R01015, EC 5.3.1.1). Catalysed by triosephosphate isomerase (TIM): MI1_00945.
5) D-Glyceraldehyde 3-phosphate + Glycerone phosphate => D-Fructose 1,6-bisphosphate. Reaction R01068. No gene is listed for this step.
6) D-Fructose 1,6-bisphosphate => D-Fructose 6-phosphate. Reaction R00762. No gene is listed for this step.
7) D-Fructose 6-phosphate + D-Glyceraldehyde 3-phosphate <=> D-Erythrose 4-phosphate + D-Xylulose 5-phosphate (R01067, EC 2.2.1.1). Catalysed by transketolase: MI1_05165.
8) D-Erythrose 4-phosphate + Glycerone phosphate => Sedoheptulose 1,7-bisphosphate. Reaction R01829. No gene is listed for this step.
9) From the product of step 7: D-Erythrose 4-phosphate + D-Fructose 6-phosphate => Sedoheptulose 7-phosphate + D-Glyceraldehyde 3-phosphate. Reaction R08575. No gene is listed for this step.
10) From the product of step 8: Sedoheptulose 1,7-bisphosphate => Sedoheptulose 7-phosphate. Reaction R01845. No gene is listed for this step.
11) Sedoheptulose 7-phosphate + D-Glyceraldehyde 3-phosphate <=> D-Ribose 5-phosphate + D-Xylulose 5-phosphate (R01641, EC 2.2.1.1). Catalysed by transketolase: MI1_05165.
12) D-Ribose 5-phosphate <=> D-Ribulose 5-phosphate (R01056, EC 5.3.1.6). Catalysed by ribose 5-phosphate isomerase A: MI1_00640, MI1_02850, MI1_03650.
13) From the product of step 11: D-Xylulose 5-phosphate => D-Ribulose 5-phosphate. D-Ribulose 5-phosphate <=> D-Xylulose 5-phosphate (R01529, EC 5.1.3.1). Catalysed by ribulose-phosphate 3-epimerase: MI1_06710.
14) D-Ribulose 5-phosphate => D-Ribulose 1,5-bisphosphate. Reaction R01523. No gene is listed for this step.

Further reactions:
- Phosphoenolpyruvate => Oxaloacetate. Orthophosphate + Oxaloacetate <=> H2O + Phosphoenolpyruvate + CO2 (R00345, EC 4.1.1.31). Catalysed by phosphoenolpyruvate carboxylase: MI1_07315.
